Gut microbiome atlas model msp_0537: Aminobenzoate degradation
Organism: Alistipes sp. An31A & Marseille-P5061 & UBA1813 (metagenomic species pangenome msp_0537)
4 reactions.
The model file names no subsystems; reactions are grouped by the subsystem or pathway that their identifiers have in BiGG, VMH, KEGG or MetaCyc, so a group may be only a fragment of its pathway.

reaction | equation | compartment | EC | gene rule | PMID
4-Nitrophenyl phosphate phosphohydrolase | H2O + 4-Nitrophenyl phosphate → Phosphate + H+ + PNP | cytosol | 3.1.3.1, 3.1.3.2, 3.1.3.41 | - | -
anthranilyl-CoA,NADH:oxygen oxidoreductase (de-aromatizing) | 2 NADH + O2 + 2 H+ + Anthranilyl-CoA → H2O + 2 NAD + 2-Amino-5-oxo-cyclohex-1-enecarboxy-CoA | cytosol | 1.14.13.40 | - | -
anthranilyl-CoA,NADH:oxygen oxidoreductase (de-aromatizing) | 2 NADPH + O2 + 2 H+ + Anthranilyl-CoA → H2O + 2 NADP + 2-Amino-5-oxo-cyclohex-1-enecarboxy-CoA | cytosol | 1.14.13.40 | - | -
Acylamide aminohydrolase | H2O + Benzamide → NH3 + Benzoate | cytosol | 3.5.1.4 | - | -